One subsystem of Lactobacillus rhamnosus strain 708_LRHA (Tjmoutinho/Lactobacillus), a genome-scale metabolic model of Lacticaseibacillus rhamnosus: 3 reactions and 2 genes.
The model file names no subsystems; reactions are grouped by the subsystem or pathway that their identifiers have in BiGG, VMH, KEGG or MetaCyc, so a group may be only a fragment of its pathway.

reaction | equation | compartment | EC | gene rule | PMID
4-hydroxy-5-phenyltetrahydro-1,3-oxazin-2-one:NAD+ oxidoreductase | NAD + 4-Hydroxy-5-phenyltetrahydro-1,3-oxazin-2-one <-> NADH + H+ + 5-Phenyl-1,3-oxazinane-2,4-dione | cytosol | 1.1.1.1 | 47715__SBML_DOTnSBML_DOT__peg_._1210 or 47715__SBML_DOTnSBML_DOT__peg_._1849 | -
alcophosphamide:NAD+ oxidoreductase | NADH + H+ + Aldophosphamide <-> NAD + Alcophosphamide | cytosol | 1.1.1.1 | 47715__SBML_DOTnSBML_DOT__peg_._1210 or 47715__SBML_DOTnSBML_DOT__peg_._1849 | -
2-phenyl-1,3-propanediol monocarbamate:NAD+ oxidoreductase | NAD + 2-Phenyl-1,3-propanediol monocarbamate <-> NADH + H+ + 3-Carbamoyl-2-phenylpropionaldehyde | cytosol | 1.1.1.1 | 47715__SBML_DOTnSBML_DOT__peg_._1210 or 47715__SBML_DOTnSBML_DOT__peg_._1849 | -

Genes: 47715__SBML_DOTnSBML_DOT__peg_._1210, 47715__SBML_DOTnSBML_DOT__peg_._1849

Subsystem: Drug metabolism - cytochrome P450